One subsystem of KBase model GCF_000017685.1, a genome-scale metabolic model of Leptospira biflexa serovar Patoc strain 'Patoc 1 (Paris)': 7 reactions and 4 genes.
The model file names no subsystems; reactions are grouped by the subsystem or pathway that their identifiers have in BiGG, VMH, KEGG or MetaCyc, so a group may be only a fragment of its pathway.

- H2O + Bactoprenyl diphosphate → Phosphate + 2 H+ + Undecaprenylphosphate in the cytosol. Undecaprenyl-diphosphate phosphohydrolase (EC 3.6.1.27), encoded by LEPBI_RS09000.
- Undecaprenylphosphate + UDPMurAc(oyl-L-Ala-D-gamma-Glu-L-Lys-D-Ala-D-Ala) ⇌ UMP + MurAc(oyl-L-Ala-D-gamma-Glu-L-Lys-D-Ala-D-Ala)-diphospho- undecaprenol in the cytosol. UDPMurAc(oyl-L-Ala-D-gamma-Glu-L-Lys-D-Ala-D-Ala):undecaprenyl-phosphate phospho-N-acetylmuramoyl-pentapeptide-transferase (EC 2.7.8.13), encoded by LEPBI_RS08690.
- Undecaprenylphosphate + UDP-N-acetylmuramoyl-L-alanyl-D-glutamyl-6-carboxy-L-lysyl-D-alanyl- D-alanine ⇌ UMP + Undecaprenyl-diphospho-N-acetylmuramoyl-L-alanyl-D-glutamyl-meso-2-6-diaminopimeloyl-D-alanyl-D-alanine in the cytosol. UDP-N-acetylmuramoyl-L-alanyl-gamma-D-glutamyl-meso-2,6-diaminopimeloyl-D-alanyl-D-alanine:undecaprenyl-phosphate phospho-N-acetylmuramoyl-pentapeptide-transferase (EC 2.7.8.13), encoded by LEPBI_RS08690.
- UDP-N-acetylglucosamine + Undecaprenyl-diphospho-N-acetylmuramoyl-L-alanyl-D-glutamyl-meso-2-6-diaminopimeloyl-D-alanyl-D-alanine ⇌ UDP + Undecaprenyl-diphospho-N-acetylmuramoyl--N-acetylglucosamine-L-ala-D-glu-meso-2-6-diaminopimeloyl-D-ala-D-ala in the cytosol. UDP-N-acetyl-D-glucosamine:undecaprenyl-diphospho-N-acetylmuramoyl-L-alanyl-gamma-D-glutamyl-meso-2,6-diaminopimeloyl-D-alanyl-D-alanine 4-beta-N-acetylglucosaminlytransferase (EC 2.4.1.227), encoded by LEPBI_RS08680.
- ATP + NH3 + Undecaprenyl-diphospho-N-acetylmuramoyl--N-acetylglucosamine-L-ala-D-glu-meso-2-6-diaminopimeloyl-D-ala-D-ala → ADP + Phosphate + H+ + Undecaprenyl-diphospho-N-acetylmuramoyl-(N-acetylglucosamine)-L-alanyl-D-glutaminyl-meso-2,6-diaminopimeloyl-D-alanyl-D-alanine in the cytosol. Undecaprenyl-diphospho-N-acetylmuramoyl-(N-acetylglucosamine)- (EC 6.3.1.2), encoded by LEPBI_RS06960.
- UDP-N-acetylglucosamine + MurAc(oyl-L-Ala-D-gamma-Glu-L-Lys-D-Ala-D-Ala)-diphospho- undecaprenol ⇌ UDP + Undecaprenyl-diphospho-N-acetylmuramoyl-(N-acetylglucosamine)-L-alanyl-gamma-D-glutamyl-L-lysyl-D-alanyl-D-alanine in the cytosol. UDP-N-acetyl-D-glucosamine:N-acetyl-alpha-D-muramyl(oyl-L-Ala-gamma-D-Glu-L-Lys-D-Ala-D-Ala)-diphosphoundecaprenol 4-beta-N-acetylglucosaminlytransferase (EC 2.4.1.227), encoded by LEPBI_RS08680.
- ATP + NH3 + Undecaprenyl-diphospho-N-acetylmuramoyl-(N-acetylglucosamine)-L-alanyl-gamma-D-glutamyl-L-lysyl-D-alanyl-D-alanine → ADP + Phosphate + H+ + Undecaprenyl-diphospho-N-acetylmuramoyl-(N-acetylglucosamine)-L-alanyl-D-isoglutaminyl-L-lysyl-D-alanyl-D-alanine in the cytosol. Undecaprenyl-diphospho-N-acetylmuramoyl-(N-acetylglucosamine)-L-alanyl-gamma-D-glutamyl-L-lysyl-D-alanyl-D-alanine:ammonia ligase (ADP-forming) (EC 6.3.5.-), encoded by LEPBI_RS06960.

Genes: LEPBI_RS08680, LEPBI_RS08690, LEPBI_RS06960, LEPBI_RS09000

Subsystem: Peptidoglycan biosynthesis